Carnitine shuttle (peroxisomal) in Homo sapiens
Subsystem of blankName (QuantitativeBiology/ai-hackathon-humangem), a genome-scale metabolic model of Homo sapiens. It holds 8 reactions and 7 genes.

1. MAR03027
   L-carnitine [cytosol] + malonyl-carnitine [peroxisome] <-> L-carnitine [peroxisome] + malonyl-carnitine [cytosol]
   Evidence: PMID 14598172, 18406340, 6361812, 8132483, 1735445, 1988962, 2351134, 2355017, 7892212

2. palmitoyl-CoA:L-carnitine O-palmitoyltransferase (MAR03028), EC 2.3.1.21
   CoA + malonyl-carnitine <-> L-carnitine + malonyl-CoA  (peroxisome)
   Genes: CPT1A or CPT1C or CPT1B
   Evidence: PMID 1735445, 1988962, 2355017, 6361812, 7892212

3. MAR03029
   L-carnitine [cytosol] + O-acetylcarnitine [peroxisome] <-> L-carnitine [peroxisome] + O-acetylcarnitine [cytosol]
   Genes: CRAT
   Evidence: PMID 14598172, 1735445, 18406340, 1988962, 2351134, 2355017, 6361812, 7892212, 8132483

4. Acetyl-CoA:carnitine O-acetyltransferase (MAR03030), EC 2.3.1.7
   CoA + O-acetylcarnitine <-> acetyl-CoA + L-carnitine  (peroxisome)
   Genes: CRAT
   Evidence: PMID 2351134, 12562770, 14598172, 2351134, 6361812, 8132483

5. MAR03033
   L-carnitine [cytosol] + L-octanoylcarnitine [peroxisome] <-> L-carnitine [peroxisome] + L-octanoylcarnitine [cytosol]
   Genes: SLC25A20 or SLC25A29
   Evidence: PMID 14598172, 18406340, 6361812, 8132483, 1735445, 1988962, 2351134, 2355017, 7892212

6. Octanoyl-CoA:L-carnitine O-octanoyltransferase (MAR03034), EC 2.3.1.137
   CoA + L-octanoylcarnitine <-> L-carnitine + octanoyl-CoA  (peroxisome)
   Genes: CROT
   Evidence: PMID 1735445, 1988962, 2355017, 6361812, 7892212

7. MAR03035
   L-carnitine [cytosol] + O-propanoylcarnitine [peroxisome] <-> L-carnitine [peroxisome] + O-propanoylcarnitine [cytosol]
   Genes: SLC25A20 or SLC25A29

8. MAR03037, EC 2.3.1.137
   CoA + O-propanoylcarnitine <-> L-carnitine + propanoyl-CoA  (peroxisome)
   Genes: CRAT
   Evidence: PMID 2351134, 12562770

Genes: CPT1A, CPT1C, CPT1B, CRAT, SLC25A20, SLC25A29, CROT